blankName (bsc-life/mteapy): Porphyrin metabolism
Organism: Homo sapiens
25 reactions and 22 genes.

1. MAR04657, EC 2.3.1.37
   2-amino-3-oxoadipate + H+ -> 5-aminolevulinate + CO2  (mitochondria)
   Genes: ALAS1 or ALAS2 or CPNE7
   Evidence: PMID 7592562
   KEGG R02270

2. 5-aminolevulinate hydro-lyase (adding 5-aminolevulinate and cyclizing, EC 4.2.1.24
   2 5-aminolevulinate -> H+ + 2 H2O + porphobilinogen  (cytosol)
   Genes: ALAD
   Evidence: PMID 15144063, 2394940
   Rhea 24065, 24064; KEGG R00036; MetaNetX MNXR103095

3. porphobilinogen:(4-[2-carboxyethyl]-3-[carboxymethyl]pyrrol-2-yl)methyltransferase (hydrolysing), EC 2.5.1.61
   H2O + 4 porphobilinogen -> 4 H+ + hydroxymethylbilane + 4 NH3  (cytosol)
   Genes: HMBS
   Evidence: PMID 1418238
   Rhea 13186, 13185; KEGG R00084; MetaNetX MNXR100658

4. Hydroxymethylbilane hydro-lyase(cyclizing), EC 4.2.1.75
   hydroxymethylbilane -> H2O + uroporphyrinogen III  (cytosol)
   Genes: UROS
   Evidence: PMID 3138984, 6466301, 7092213
   Rhea 18966, 18965; KEGG R03165; MetaNetX MNXR105139

5. Uroporphyrinogen-III carboxy-lyase, EC 4.1.1.37
   4 H+ + uroporphyrinogen III -> 4 CO2 + coproporphyrinogen III  (cytosol)
   Genes: UROD
   Rhea 19866, 19865; KEGG R03197; MetaNetX MNXR105140

6. Coproporphyrinogen:oxygen oxidoreductase(decarboxylating), EC 1.3.3.3
   coproporphyrinogen III + 2 H+ + O2 -> 2 CO2 + 2 H2O + protoporphyrinogen IX  (cytosol)
   Genes: CPOX
   Evidence: PMID 11248690, 16176984, 16239244
   Rhea 18258, 18257; KEGG R03220; MetaNetX MNXR96880

7. protoporphyrinogen-IX:oxygen oxidoreductase, EC 1.3.3.4
   3 O2 + protoporphyrinogen IX -> 3 H2O2 + protoporphyrin  (cytosol)
   Genes: PPOX
   Rhea 25576; KEGG R03222; MetaNetX MNXR103128

8. MAR04770
   coproporphyrin III + 6 H+ <-> coproporphyrinogen III  (cytosol)
   Evidence: PMID 11281297

9. MAR04768
   6 H+ + uroporphyrin III <-> uroporphyrinogen III  (cytosol)
   Evidence: PMID 11281297

10. MAR04769
   6 H+ + uroporphyrin I <-> uroporphyrinogen III  (cytosol)
   Evidence: PMID 11281297

11. MAR04771
   H2O + uroporphyrinogen I <-> hydroxymethylbilane  (cytosol)
   KEGG R03166; MetaNetX MNXR105136

12. protoporphyrinogen-IX:oxygen oxidoreductase, EC 1.3.3.4
   3 O2 + protoporphyrinogen IX -> 3 H2O2 + protoporphyrin  (mitochondria)
   Genes: PPOX
   Evidence: PMID 14535846, 16621625, 9578577
   Rhea 25576; KEGG R03222; MetaNetX MNXR103128, MNXR103132

13. Ferrochelatase, Mitochondrial, EC 4.99.1.1
   Fe2+ + protoporphyrin -> 2 H+ + heme  (mitochondria)
   Genes: FECH
   Evidence: PMID 7983009, 11175906, 11215517, 11853551, 11947230, 1624416, 182145, 2310748, 3196293, 3702737, 406931, 6425295, 7309736, 8818224, 9712849, 9808757
   Rhea 22586, 22584; KEGG R00310; MetaNetX MNXR99471

14. Cytochrome c apocytochrome-c-lyase, EC 4.4.1.17
   apocytochrome-C + heme -> cytochrome-C  (mitochondria)
   Genes: HCCS
   Rhea 22648; KEGG R02480; MetaNetX MNXR100594

15. MAR20090, EC 2.5.1.-, 2.5.1.141
   H2O + heme + farnesyl-PP -> PPi + Fe(II)-heme o  (mitochondria)
   Genes: COX10
   Rhea 28070; KEGG R07411; MetaNetX MNXR115959

16. Uroporphyrinogen I carboxy-lyase, EC 4.1.1.37
   4 H+ + uroporphyrinogen I -> 4 CO2 + coproporphyrinogen I  (cytosol)
   Genes: UROD
   Evidence: PMID 17360334
   Rhea 31240, 31239; KEGG R04972; MetaNetX MNXR105141, MNXR105381

17. MAR04773
   coproporphyrin I + 6 H+ <-> coproporphyrinogen I  (cytosol)
   Evidence: PMID 11281297
   MetaNetX MNXR103784

18. MAR20091, EC 2.5.1.-, 2.5.1.141
   farnesyl-PP + H2O + heme -> PPi + Fe(II)-heme o  (cytosol)
   Genes: COX10
   Rhea 28070; KEGG R07411; MetaNetX MNXR115959

19. MAR20092, EC 2.5.1.-, 2.5.1.141
   H2O + farnesyl-PP + heme -> PPi + Fe(II)-heme o  (nucleus)
   Genes: COX10
   Rhea 28070; KEGG R07411; MetaNetX MNXR115959

20. Fe(II):oxygen oxidoreductase, EC 1.16.3.1
   4 Fe2+ + 4 H+ + O2 -> 4 Fe3+ + 2 H2O  (extracellular)
   Genes: CP or HPS3 or FXN or FTH1 or FTMT
   Evidence: PMID 16405854, 2154449, 9162052, 9722559
   Rhea 11148; KEGG R00078; MetaNetX MNXR99561

21. MAR06395, EC 1.-.-.-
   ascorbate + 2 Fe3+ -> dehydroascorbic acid + 2 Fe2+ + 2 H+  (extracellular)
   Genes: CYBRD1
   MetaNetX MNXR99523

22. MAR04763, EC 1.14.99.3
   3 FADH2 + 2 H+ + hemoglobin + 3 O2 -> biliverdin + CO + 3 FAD + Fe3+ + globin + 3 H2O  (cytosol)
   Genes: HMOX1 or HMOX2
   KEGG R03683

23. Bilirubin:NAD+ oxidoreductase, EC 1.3.1.24
   biliverdin + H+ + NADH -> bilirubin + NAD+  (cytosol)
   Genes: BLVRB or BLVRA
   Rhea 15797; KEGG R02391; MetaNetX MNXR96260

24. Bilirubin:NADP+ oxidoreductase, EC 1.5.1.30, 1.3.1.24
   biliverdin + H+ + NADPH -> bilirubin + NADP+  (cytosol)
   Genes: BLVRB or BLVRA
   Rhea 15793; KEGG R02393; MetaNetX MNXR96259

25. MAR09717
   globin + heme -> hemoglobin  (cytosol)
   KEGG R03684; MetaNetX MNXR108338

Genes: CP, HPS3, FXN, FTH1, FTMT, ALAS1, ALAS2, CPNE7, ALAD, HMBS, UROS, UROD, CPOX, PPOX, HCCS, HMOX1, HMOX2, BLVRB, BLVRA, CYBRD1, FECH, COX10